De Novo Triacylglycerol Biosynthesis TG(16:0/18:1(11Z)/20:0) (SMP0085793, PW086812)

Organism: Caenorhabditis elegans
Category: Metabolic

Summary:
A triglyceride (TG, triacylglycerol, TAG, or triacylglyceride) is an ester derived from glycerol and three fatty acids. Triglycerides are the main constituents of body fat in humans and other animals, as well as vegetable fat (Wikipedia). De novo biosynthesis of triglycerides is also known as the phosphatidic acid pathway. All membrane-localized enzymes are coloured dark green in the image. First, dihydroxyacetone phosphate (or glycerone phosphate) from glycolysis is used by the cytoplasmic enzyme glycerol-3-phosphate dehydrogenase [NAD(+)] to synthesize sn-glycerol 3-phosphate. Second, the mitochondrial outer membrane enzyme glycerol-3-phosphate acyltransferase esterifies an acyl-group to the sn-1 position of sn-glycerol 3-phosphate to form 1-acyl-sn-glycerol 3-phosphate (lysophosphatidic acid or LPA). The next three steps are localized to the endoplasmic reticulum membrane. The enzyme 1-acyl-sn-glycerol-3-phosphate acyltransferase converts LPA into phosphatidic acid (1,2-diacyl-sn-glycerol 3-phosphate) by esterifying an acyl-group to the sn-2 position of the glycerol backbone. Next, phosphatidate phosphatase catalyzes the conversion of phosphatidic acid into diacylglycerol. Last, the enzyme diacylglycerol O-acyltransferase synthesizes triacylglycerol from diacylglycerol and a fatty acyl-CoA.

Proteins:
Probable glycerol-3-phosphate dehydrogenase 2 (gpdh-2, P34517); O-acyltransferase (mboa-2, Q9NCE1); LiPIN (Mammalian lipodystrophy associated) homolog (lpin-1, Q9XXT5); Putative 1-acyl-sn-glycerol-3-phosphate acyltransferase acl-1 (acl-1, Q93841); Probable glycerol-3-phosphate acyltransferase, mitochondrial (acl-6, Q22949)

Metabolites:
Coenzyme A; DG(16:0/18:1(11Z)/0:0); Dihydroxyacetone phosphate; Eicosanoyl-CoA; Glycerol 3-phosphate; Hydrogen Ion; LPA(16:0/0:0); NAD; NADH; PA(16:0/18:1(11Z)); Palmityl-CoA; Phosphate; TG(16:0/18:1(11Z)/20:0); Water; cis-Vaccenoyl-CoA

Steps:
1. NADH + Dihydroxyacetone phosphate + Hydrogen Ion => NAD + Glycerol 3-phosphate; catalyst: Glycerol-3-phosphate dehydrogenase [NAD(+)], cytoplasmic (gpdh-2)
2. Palmityl-CoA + Glycerol 3-phosphate => Coenzyme A + LPA(16:0/0:0); catalyst: Probable glycerol-3-phosphate acyltransferase, mitochondrial (acl-6)
3. Transport: LPA(16:0/0:0) [Mitochondrial Outer Membrane] => LPA(16:0/0:0) [Endoplasmic Reticulum Membrane]
4. LPA(16:0/0:0) + cis-Vaccenoyl-CoA => Coenzyme A + PA(16:0/18:1(11Z)); catalyst: Putative 1-acyl-sn-glycerol-3-phosphate acyltransferase acl-1 (acl-1)
5. Water + PA(16:0/18:1(11Z)) => DG(16:0/18:1(11Z)/0:0) + Phosphate; catalyst: LiPIN (Mammalian lipodystrophy associated) homolog (lpin-1)
6. Eicosanoyl-CoA + DG(16:0/18:1(11Z)/0:0) => Coenzyme A + TG(16:0/18:1(11Z)/20:0); catalyst: O-acyltransferase (mboa-2)

Linked pathways:
Glycolysis via Dihydroxyacetone phosphate